Pseudomonas_fluorescens_SBW25_SEED_model (auz107/DS_Lab): Nicotinate and nicotinamide metabolism
Organism: Pseudomonas fluorescens
13 reactions and 16 genes.
The model file names no subsystems; reactions are grouped by the subsystem or pathway that their identifiers have in BiGG, VMH, KEGG or MetaCyc, so a group may be only a fragment of its pathway.

reaction | equation | compartment | EC | gene rule | PMID
L-aspartate oxidase | L-Aspartate + O2 -> H+ + Iminoaspartate + H2O2 | cytosol_0 | 1.4.3.16 | kb|g.392.peg.502 or kb|g.392.peg.767 | -
quinolinate synthase | Iminoaspartate + Glycerone-phosphate -> Quinolinate + H+ + 2 H2O + Phosphate | cytosol_0 | 2.5.1.72 | kb|g.392.peg.4018 | -
Nicotinate-nucleotide:pyrophosphate phosphoribosyltransferase | Quinolinate + 2 H+ + PRPP -> CO2 + Nicotinate ribonucleotide + PPi | cytosol_0 | 2.4.2.19 | kb|g.392.peg.48 | -
ATP:nicotinamide-nucleotide adenylyltransferase | ATP + Nicotinate ribonucleotide <-> PPi + Deamido-NAD | cytosol_0 | 2.7.7.1 | kb|g.392.peg.5931 | -
Deamino-NAD+:ammonia ligase (AMP-forming) | ATP + NH3 + Deamido-NAD -> AMP + NAD + PPi | cytosol_0 | 6.3.1.5 | kb|g.392.peg.1855 or kb|g.392.peg.6213 | -
Nicotinate D-ribonucleotide phosphohydrolase | H2O + Nicotinate ribonucleotide -> Nicotinate D-ribonucleoside + H+ + Phosphate | cytosol_0 | 3.1.3.5 | kb|g.392.peg.1185 | -
Nicotinate D-ribonucleoside:orthophosphate ribosyltransferase | Nicotinate D-ribonucleoside + Phosphate <-> Ribose 1-phosphate + Niacin | cytosol_0 | 2.4.2.1 | kb|g.392.peg.5455 | -
Nicotinate D-ribonucleotide:pyrophosphate phosphoribosyltransferase | Nicotinate ribonucleotide + PPi <-> H+ + Niacin + PRPP | cytosol_0 | 2.4.2.11 | kb|g.392.peg.1721 or kb|g.392.peg.6182 | -
N-Ribosylnicotinamide:orthophosphate ribosyltransferase | Phosphate + N-Ribosylnicotinamide <-> Ribose 1-phosphate + Nicotinamide | cytosol_0 | 2.4.2.1 | kb|g.392.peg.5455 | -
NADPH:NAD+ oxidoreductase (B-specific) | NAD + NADPH <-> NADP + NADH | cytosol_0 | 1.6.1.2 | kb|g.392.peg.2584 or kb|g.392.peg.2955 or kb|g.392.peg.3 | -
ATP:NAD+ 2'-phosphotransferase | ATP + NAD <-> NADP + ADP | cytosol_0 | 2.7.1.23 | kb|g.392.peg.2401 | -
Nicotinamide ribonucleotide phosphohydrolase | Nicotinamide ribonucleotide + H2O -> H+ + Phosphate + N-Ribosylnicotinamide | cytosol_0 | 3.1.3.5 | kb|g.392.peg.1185 | -
ATP:N-ribosylnicotinamide 5'-phosphotransferase | ATP + N-Ribosylnicotinamide <-> Nicotinamide ribonucleotide + ADP | cytosol_0 | 2.7.1.22 | kb|g.392.peg.2088 | -

Genes: kb|g.392.peg.4018, kb|g.392.peg.5931, kb|g.392.peg.1855, kb|g.392.peg.6213, kb|g.392.peg.502, kb|g.392.peg.767, kb|g.392.peg.1185, kb|g.392.peg.5455, kb|g.392.peg.1721, kb|g.392.peg.6182, kb|g.392.peg.2584, kb|g.392.peg.2955, kb|g.392.peg.3, kb|g.392.peg.2088, kb|g.392.peg.48, kb|g.392.peg.2401